1263062.0 (lanl/friendlyNets): superpathway of chorismate metabolism
Organism: Eshraghiella crossota CAG:259
3 reactions and 1 gene.
The model file names no subsystems; reactions are grouped by the subsystem or pathway that their identifiers have in BiGG, VMH, KEGG or MetaCyc, so a group may be only a fragment of its pathway.

- H2O + GTP -> Formate + H+ + 7,8-Dihydroneopterin 3'-triphosphate in the cytosol. GTP 7,8-8,9-dihydrolase (EC 3.5.4.16), encoded by CCY78582.1.
- 1-4-Dihydroxy-2-naphthoate + Farnesylfarnesylgeraniol -> 2-Demethylmenaquinol 8 + CO2 + PPi in the cytosol. 1,4-dihydroxy-2-naphthoate octaprenyltransferase (EC 2.5.1.74), no gene assigned.
- S-Adenosyl-L-methionine + 2-Demethylmenaquinol 8 -> Menaquinol 8 + S-Adenosyl-homocysteine + H+ in the cytosol. S-adenosylmethione:2-demthylmenaquinole methyltransferase (menaquinone 8) (EC 2.1.1.163), no gene assigned.